# Carbon metabolism - Wolbachia endosymbiont of Dipetalonema caudispina
KEGG pathway weu01200
Organism: Wolbachia endosymbiont of Dipetalonema caudispina (Prokaryotes > Bacteria > Alphaproteobacteria > Wolbachia)
Projected from a reference pathway through KEGG orthologs, so not all of it need apply to this organism.
Class: Pathway map

Carbon metabolism is the most basic aspect of life. This map presents an overall view of central carbon metabolism, where the number of carbons is shown for each compound denoted by a circle, excluding a cofactor (CoA, CoM, THF, or THMPT) that is replaced by an asterisk. The map contains carbon utilization pathways of glycolysis (map00010), pentose phosphate pathway (map00030), and citrate cycle (map00020), and six known carbon fixation pathways (map00710 and map00720) as well as some pathways of methane metabolism (map00680). The six carbon fixation pathways are: (1) reductive pentose phosphate cycle (Calvin cycle) in plants and cyanobacteria that perform oxygenic photosynthesis, (2) reductive citrate cycle in photosynthetic green sulfur bacteria and some chemolithoautotrophs, (3) 3-hydroxypropionate bi-cycle in photosynthetic green nonsulfur bacteria, two variants of 4-hydroxybutyrate pathways in Crenarchaeota called (4) hydroxypropionate-hydroxybutyrate cycle and (5) dicarboxylate-hydroxybutyrate cycle, and (6) reductive acetyl-CoA pathway in methanogenic bacteria.

## Citrate cycle (TCA cycle, Krebs cycle) (module M00009, complete in this genome)
(1) Acetyl-CoA + Oxaloacetate <=> Citrate. Citrate + CoA <=> Acetyl-CoA + H2O + Oxaloacetate (R00351, EC 2.3.3.1). Catalysed by citrate synthase: GOY14_01815.
(2) Citrate => Isocitrate. Citrate <=> cis-Aconitate + H2O (R01325, EC 4.2.1.3). Catalysed by aconitate hydratase: acnA (GOY14_00935). Then: Isocitrate <=> cis-Aconitate + H2O (R01900, EC 4.2.1.3). Catalysed by aconitate hydratase: acnA. Alternatively: Citrate <=> Isocitrate (R01324, EC 4.2.1.3). Catalysed by aconitate hydratase: acnA.
(3) Isocitrate => 2-Oxoglutarate. Isocitrate + NADP+ <=> Oxalosuccinate + NADPH + H+ (R01899, EC 1.1.1.42). Catalysed by isocitrate dehydrogenase: icd (GOY14_00690). Then: Oxalosuccinate <=> 2-Oxoglutarate + CO2 (R00268, EC 1.1.1.42). Catalysed by isocitrate dehydrogenase: icd. Alternatively: Isocitrate + NADP+ <=> 2-Oxoglutarate + CO2 + NADPH + H+ (R00267, EC 1.1.1.42). Catalysed by isocitrate dehydrogenase: icd.
(4) 2-Oxoglutarate + Enzyme N6-(lipoyl)lysine => [Dihydrolipoyllysine-residue succinyltransferase] S-succinyldihydrolipoyllysine. 2-Oxoglutarate + Thiamin diphosphate <=> 3-Carboxy-1-hydroxypropyl-ThPP + CO2 (R00621, EC 1.2.4.2). Catalysed by 2-oxoglutarate dehydrogenase E1 component: GOY14_01750. Then: 3-Carboxy-1-hydroxypropyl-ThPP + Enzyme N6-(lipoyl)lysine <=> [Dihydrolipoyllysine-residue succinyltransferase] S-succinyldihydrolipoyllysine + Thiamin diphosphate (R03316, EC 1.2.4.2). Catalysed by 2-oxoglutarate dehydrogenase E1 component: GOY14_01750. Alternatively: 2-Oxoglutarate + Enzyme N6-(lipoyl)lysine <=> [Dihydrolipoyllysine-residue succinyltransferase] S-succinyldihydrolipoyllysine + CO2 (R01700, EC 1.2.4.2). Catalysed by 2-oxoglutarate dehydrogenase E1 component: GOY14_01750.
(5) [Dihydrolipoyllysine-residue succinyltransferase] S-succinyldihydrolipoyllysine => Succinyl-CoA + Enzyme N6-(dihydrolipoyl)lysine. Succinyl-CoA + Enzyme N6-(dihydrolipoyl)lysine <=> CoA + [Dihydrolipoyllysine-residue succinyltransferase] S-succinyldihydrolipoyllysine (R02570, EC 2.3.1.61). Catalysed by 2-oxoglutarate dehydrogenase E2 component (dihydrolipoamide succinyltransferase): odhB (GOY14_00555).
(6) Enzyme N6-(dihydrolipoyl)lysine => Enzyme N6-(lipoyl)lysine. Enzyme N6-(dihydrolipoyl)lysine + NAD+ <=> Enzyme N6-(lipoyl)lysine + NADH + H+ (R07618, EC 1.8.1.4). Catalysed by dihydrolipoyl dehydrogenase: lpdA (GOY14_01755), lpdA (GOY14_02510).
(7) Succinyl-CoA <=> Succinate. ATP + Succinate + CoA <=> ADP + Orthophosphate + Succinyl-CoA (R00405, EC 6.2.1.5). Catalysed by succinyl-CoA synthetase alpha subunit: sucD (GOY14_01850); succinyl-CoA synthetase beta subunit: sucC (GOY14_01845).
(8) Succinate <=> Fumarate. Quinone + Succinate <=> Hydroquinone + Fumarate (R02164, EC 1.3.5.1). Catalysed by succinate dehydrogenase flavoprotein subunit: GOY14_03150; succinate dehydrogenase iron-sulfur subunit: sdhB (GOY14_03080); succinate dehydrogenase cytochrome b subunit: sdhC (GOY14_02275); succinate dehydrogenase membrane anchor subunit: sdhD (GOY14_02270).
(9) Fumarate <=> (S)-Malate. (S)-Malate <=> Fumarate + H2O (R01082, EC 4.2.1.2). Catalysed by fumarate hydratase, class II: fumC (GOY14_02900).
(10) (S)-Malate <=> Oxaloacetate. (S)-Malate + NAD+ <=> Oxaloacetate + NADH + H+ (R00342, EC 1.1.1.37). Catalysed by malate dehydrogenase: mdh (GOY14_01155).

## CAM (Crassulacean acid metabolism), light (module M00169, complete in this genome)
(1) (S)-Malate <=> Pyruvate + CO2. (S)-Malate + NADP+ <=> Pyruvate + CO2 + NADPH + H+ (R00216, EC 1.1.1.40). Catalysed by malate dehydrogenase (oxaloacetate-decarboxylating)(NADP+): GOY14_01455.
(2) Pyruvate => Phosphoenolpyruvate. ATP + Pyruvate + Orthophosphate <=> AMP + Phosphoenolpyruvate + Diphosphate (R00206, EC 2.7.9.1). Catalysed by pyruvate, orthophosphate dikinase: GOY14_02110.

## Reductive pentose phosphate cycle (Calvin cycle) (module M00165, partly present)
(1) CO2 + D-Ribulose 1,5-bisphosphate => 3-Phospho-D-glycerate. Reaction R00024. No gene is listed for this step.
(2) 3-Phospho-D-glycerate <=> 3-Phospho-D-glyceroyl phosphate. ATP + 3-Phospho-D-glycerate <=> ADP + 3-Phospho-D-glyceroyl phosphate (R01512, EC 2.7.2.3). Catalysed by phosphoglycerate kinase: pgk (GOY14_02765).
(3) 3-Phospho-D-glyceroyl phosphate <=> D-Glyceraldehyde 3-phosphate. D-Glyceraldehyde 3-phosphate + Orthophosphate + NAD+ <=> 3-Phospho-D-glyceroyl phosphate + NADH + H+ (R01061, EC 1.2.1.12). Catalysed by glyceraldehyde 3-phosphate dehydrogenase (phosphorylating): gap (GOY14_01975).
(4) D-Glyceraldehyde 3-phosphate <=> Glycerone phosphate (R01015, EC 5.3.1.1). Catalysed by triosephosphate isomerase (TIM): GOY14_00195.
(5) D-Glyceraldehyde 3-phosphate + Glycerone phosphate <=> D-Fructose 1,6-bisphosphate. D-Fructose 1,6-bisphosphate <=> Glycerone phosphate + D-Glyceraldehyde 3-phosphate (R01068, EC 4.1.2.13). Catalysed by fructose-bisphosphate aldolase, class I: GOY14_00205.
(6) D-Fructose 1,6-bisphosphate => D-Fructose 6-phosphate. D-Fructose 1,6-bisphosphate + H2O <=> D-Fructose 6-phosphate + Orthophosphate (R00762, EC 3.1.3.11). Catalysed by fructose-1,6-bisphosphatase II: glpX (GOY14_01695).
(7) D-Fructose 6-phosphate + D-Glyceraldehyde 3-phosphate <=> D-Erythrose 4-phosphate + D-Xylulose 5-phosphate (R01067, EC 2.2.1.1). Catalysed by transketolase: tkt (GOY14_01350).
(8) D-Erythrose 4-phosphate + Glycerone phosphate => Sedoheptulose 1,7-bisphosphate. Sedoheptulose 1,7-bisphosphate <=> Glycerone phosphate + D-Erythrose 4-phosphate (R01829, EC 4.1.2.13). Catalysed by fructose-bisphosphate aldolase, class I: GOY14_00205.
(9) From the product of step 7: D-Erythrose 4-phosphate + D-Fructose 6-phosphate <=> Sedoheptulose 7-phosphate + D-Glyceraldehyde 3-phosphate. Sedoheptulose 7-phosphate + D-Glyceraldehyde 3-phosphate <=> D-Erythrose 4-phosphate + D-Fructose 6-phosphate (R08575, EC 2.2.1.2). Catalysed by transaldolase: GOY14_02775.
(10) From the product of step 8: Sedoheptulose 1,7-bisphosphate => Sedoheptulose 7-phosphate. Reaction R01845. No gene is listed for this step.
(11) Sedoheptulose 7-phosphate + D-Glyceraldehyde 3-phosphate <=> D-Ribose 5-phosphate + D-Xylulose 5-phosphate (R01641, EC 2.2.1.1). Catalysed by transketolase: tkt.
(12) D-Ribose 5-phosphate <=> D-Ribulose 5-phosphate. Reaction R01056. No gene is listed for this step.
(13) From the product of step 11: D-Xylulose 5-phosphate <=> D-Ribulose 5-phosphate. D-Ribulose 5-phosphate <=> D-Xylulose 5-phosphate (R01529, EC 5.1.3.1). Catalysed by ribulose-phosphate 3-epimerase: rpe (GOY14_01115).
(14) D-Ribulose 5-phosphate => D-Ribulose 1,5-bisphosphate. Reaction R01523. No gene is listed for this step.

## Glycolysis (Embden-Meyerhof pathway), glucose => pyruvate (module M00001, partly present)
(1) alpha-D-Glucose => alpha-D-Glucose 6-phosphate. Reaction R01786 or R02189 or R09085. No gene is listed for this step.
(2) alpha-D-Glucose 6-phosphate <=> D-Fructose 6-phosphate. Reaction R13199. No gene is listed for this step.
(3) D-Fructose 6-phosphate => D-Fructose 1,6-bisphosphate. Reaction R00756 or R05805. No gene is listed for this step.
(4) D-Fructose 1,6-bisphosphate <=> Glycerone phosphate + D-Glyceraldehyde 3-phosphate. Reaction R01068 (GOY14_00205), as in step 5 of module M00165.
(5) Glycerone phosphate <=> D-Glyceraldehyde 3-phosphate. Reaction R01015 (GOY14_00195), as in step 4 of module M00165.
(6) D-Glyceraldehyde 3-phosphate <=> 3-Phospho-D-glyceroyl phosphate. Reaction R01061 (gap), as in step 3 of module M00165.
(7) 3-Phospho-D-glyceroyl phosphate <=> 3-Phospho-D-glycerate. Reaction R01512 (pgk), as in step 2 of module M00165.
(8) 3-Phospho-D-glycerate <=> 2-Phospho-D-glycerate. 2-Phospho-D-glycerate <=> 3-Phospho-D-glycerate (R01518, EC 5.4.2.12). Catalysed by 2,3-bisphosphoglycerate-independent phosphoglycerate mutase: GOY14_03220.
(9) 2-Phospho-D-glycerate <=> Phosphoenolpyruvate. 2-Phospho-D-glycerate <=> Phosphoenolpyruvate + H2O (R00658, EC 4.2.1.11). Catalysed by enolase 1/2/3: GOY14_03240.
(10) Phosphoenolpyruvate => Pyruvate. Reaction R00200. No gene is listed for this step.

## Further reactions
Propanoyl-CoA => (S)-Methylmalonyl-CoA. ATP + Propanoyl-CoA + HCO3- <=> ADP + Orthophosphate + (S)-Methylmalonyl-CoA (R01859, EC 6.4.1.3). Catalysed by propionyl-CoA carboxylase alpha subunit: GOY14_02690; propionyl-CoA carboxylase beta subunit: GOY14_00630.
Glycine => L-Serine. 5,10-Methylenetetrahydrofolate + Glycine + H2O <=> Tetrahydrofolate + L-Serine (R00945, EC 2.1.2.1). Catalysed by glycine hydroxymethyltransferase: GOY14_00025.
Glycine => Ammonia. Glycine + Tetrahydrofolate + NAD+ <=> 5,10-Methylenetetrahydrofolate + Ammonia + CO2 + NADH + H+ (R01221, EC 1.4.1.27). Catalysed by dihydrolipoyl dehydrogenase: lpdA.
10-Formyltetrahydrofolate => 5,10-Methenyltetrahydrofolate. 5,10-Methenyltetrahydrofolate + H2O <=> 10-Formyltetrahydrofolate + H+ (R01655, EC 3.5.4.9). Catalysed by methylenetetrahydrofolate dehydrogenase (NADP+) / methenyltetrahydrofolate cyclohydrolase: folD (GOY14_00330).
5,10-Methenyltetrahydrofolate => 5,10-Methylenetetrahydrofolate. 5,10-Methylenetetrahydrofolate + NADP+ <=> 5,10-Methenyltetrahydrofolate + NADPH (R01220, EC 1.5.1.5). Catalysed by methylenetetrahydrofolate dehydrogenase (NADP+) / methenyltetrahydrofolate cyclohydrolase: folD.
Dihydrolipoylprotein => Lipoylprotein. Dihydrolipoylprotein + NAD+ <=> Lipoylprotein + NADH + H+ (R03815, EC 1.8.1.4). Catalysed by dihydrolipoyl dehydrogenase: lpdA.
D-Ribose 5-phosphate <=> 5-Phospho-alpha-D-ribose 1-diphosphate. ATP + D-Ribose 5-phosphate <=> AMP + 5-Phospho-alpha-D-ribose 1-diphosphate (R01049, EC 2.7.6.1). Catalysed by ribose-phosphate pyrophosphokinase: prs (GOY14_03170).
(Z)-But-2-ene-1,2,3-tricarboxylate <=> (2S,3R)-3-Hydroxybutane-1,2,3-tricarboxylate. (2S,3R)-3-Hydroxybutane-1,2,3-tricarboxylate <=> (Z)-But-2-ene-1,2,3-tricarboxylate + H2O (R04425, EC 4.2.1.99). Catalysed by aconitate hydratase A / 2-methylisocitrate dehydratase: acnA.
Pyruvate => Acetyl-CoA. Pyruvate + CoA + NAD+ <=> Acetyl-CoA + CO2 + NADH + H+ (R00209, EC 1.2.1.104). Catalysed by pyruvate dehydrogenase E1 component subunit alpha: pdhA (GOY14_01625); pyruvate dehydrogenase E1 component subunit beta: GOY14_02100; dihydrolipoyl dehydrogenase: lpdA; pyruvate dehydrogenase E2 component (dihydrolipoyllysine-residue acetyltransferase): GOY14_00505.
2-Oxoglutarate => Succinyl-CoA. 2-Oxoglutarate + CoA + NAD+ <=> Succinyl-CoA + CO2 + NADH + H+ (R08549, EC 1.2.1.105). Catalysed by 2-oxoglutarate dehydrogenase E1 component: GOY14_01750; dihydrolipoyl dehydrogenase: lpdA; 2-oxoglutarate dehydrogenase E2 component (dihydrolipoamide succinyltransferase): odhB.

## Modules complete in this genome
Citrate cycle, first carbon oxidation, oxaloacetate => 2-oxoglutarate (M00010)
Citrate cycle, second carbon oxidation, 2-oxoglutarate => oxaloacetate (M00011)
PRPP biosynthesis, ribose-5P => PRPP (M00005)
Citrate cycle (TCA cycle, Krebs cycle) (M00009)
Pyruvate oxidation, pyruvate => acetyl-CoA (M00307)
CAM (Crassulacean acid metabolism), light (M00169)
